One subsystem of IFFL_catalytic_stage2 (tkn-tub/bioelectrodynamics), a genome-scale metabolic model of an organism or community that the file does not name: 140 reactions.
The model file names no subsystems; reactions are grouped by the subsystem or pathway that their identifiers have in BiGG, VMH, KEGG or MetaCyc, so a group may be only a fragment of its pathway.

reaction | equation | compartment | EC | gene rule | PMID
Sterol 14Alpha-Demethylase | H+ + Lanosterol + NADPH + Oxygen -> 4,4-Dimethyl-14Alpha-Hydroxymethyl-5Alpha-Cholesta-8,24-Dien-3Beta-Ol + H2O + NADP+ | cytosol | 1.14.13.70 | - | -
Sterol 14Alpha-Demethylase | 4,4-Dimethyl-14Alpha-Hydroxymethyl-5Alpha-Cholesta-8,24-Dien-3Beta-Ol + H+ + NADPH + Oxygen -> 4,4-Dimethyl-14Alpha-Formyl-5Alpha-Cholesta-8,24-Dien-3Beta-Ol + 2 H2O + NADP+ | cytosol | 1.14.13.70 | - | -
Sterol 14Alpha-Demethylase | 4,4-Dimethyl-14Alpha-Formyl-5Alpha-Cholesta-8,24-Dien-3Beta-Ol + NADPH + Oxygen -> 4,4-Dimethyl-5Alpha-Cholesta-8,14,24-Trien-3Beta-Ol + Formate + H2O + NADP+ | cytosol | 1.14.13.70 | - | -
Methylsterol Monooxygenase | 14-Demethyllanosterol + H+ + NADPH + Oxygen -> 4'-Hydroxymethyl-4'-Methyl-5'-Cholesta-8,24-Dien-3'-Ol + H2O + NADP+ | cytosol | 1.14.13.72 | - | -
Methylsterol Monooxygenase | 4'-Hydroxymethyl-4'-Methyl-5'-Cholesta-8,24-Dien-3'-Ol + H+ + NADPH + Oxygen -> 4'-Formyl-4'-Methyl-5'-Cholesta-8,24-Dien-3'-Ol + 2 H2O + NADP+ | cytosol | 1.14.13.72 | - | -
Methylsterol Monooxygenase | 4'-Formyl-4'-Methyl-5'-Cholesta-8,24-Dien-3'-Ol + H+ + NADPH + Oxygen -> 4Alpha-Methylzymosterol-4-Carboxylate + H2O + NADP+ | cytosol | 1.14.13.72 | - | -
3Beta-Hydroxysteroid-4Alpha-Carboxylate 3-Dehydrogenase (Decarboxylating) | 4Alpha-Methylzymosterol-4-Carboxylate + NADP+ -> 3-Keto-4-Methylzymosterol + CO2 + H+ + NADPH | cytosol | 1.1.1.170 | - | -
3Beta-Hydroxysteroid 3-Dehydrogenase | 3-Keto-4-Methylzymosterol + 3 H+ + NADP+ <-> 4Alpha-Methylzymosterol + NADPH | cytosol | 1.1.1.270 | - | -
Methylsterol Monooxygenase | 4Alpha-Methylzymosterol + H+ + NADPH + Oxygen -> 4'-Hydroxymethyl-5'-Cholesta-8,24-Dien-3'-Ol + H2O + NADP+ | cytosol | 1.14.13.72 | - | -
Methylsterol Monooxygenase | 4'-Hydroxymethyl-5'-Cholesta-8,24-Dien-3'-Ol + H+ + NADPH + Oxygen -> 4'-Formyl-5'-Cholesta-8,24-Dien-3'-Ol + 2 H2O + NADP+ | cytosol | 1.14.13.72 | - | -
Methylsterol Monooxygenase | 4'-Formyl-5'-Cholesta-8,24-Dien-3'-Ol + H+ + NADPH + Oxygen -> 4'-Carboxy-5'-Cholesta-8,24-Dien-3'-Ol + H2O + NADP+ | cytosol | 1.14.13.72 | - | -
3Beta-Hydroxysteroid-4Alpha-Carboxylate 3-Dehydrogenase (Decarboxylating) | 4'-Carboxy-5'-Cholesta-8,24-Dien-3'-Ol + NADP+ -> 5Alpha-Cholesta-8,24-Dien-3-One + CO2 + H+ + NADPH | cytosol | 1.1.1.170 | - | -
3Beta-Hydroxysteroid 3-Dehydrogenase | 5Alpha-Cholesta-8,24-Dien-3-One + H+ + NADPH -> NADP+ + Zymosterol | cytosol | 1.1.1.270 | - | -
HMR 1516 | 5Alpha-Cholesta-7,24-Dien-3Beta-Ol + H+ + NADPH + Oxygen -> Cholesta-5,7,24-Trien-3Beta-Ol + 2 H2O + NADP+ | cytosol | 1.14.21.6 | - | -
7-Dehydrocholesterol Reductase | Cholesta-5,7,24-Trien-3Beta-Ol + H+ + NADPH <-> Desmosterol + NADP+ | cytosol | 1.3.1.21 | - | -
Formation of Mevalonate-Lactone | H+ + (R)-Mevalonate -> H2O + Mevalonate-Lactone | cytosol | - | - | -
(R)-Mevalonate:NADP+ Oxidoreductase (Coa Acylating) | CoA + (R)-Mevalonate + 2 NADP+ <-> 2 H+ + Hydroxymethylglutaryl Coenzyme A + 2 NADPH | cytosol | 1.1.1.34 | - | -
Hydroxymethylglutaryl Coenzyme A Lyase | Hydroxymethylglutaryl Coenzyme A -> Acetoacetate + Acetyl Coenzyme A | cytosol | 4.1.3.4 | - | -
Acetoacetate:Coa Ligase (AMP-Forming) | Acetoacetate + ATP + CoA -> Acetoacetyl Coenzyme A + AMP + Diphosphate | cytosol | 6.2.1.16 | - | -
(S)-3-Hydroxy-3-Methylglutaryl Coenzyme A Acetoacetyl Coenzyme A-Lyase (Coa-Acetylating) Synthesis And Degradation of Ketone Bodies Valine, Leucine And Isoleucine Degradation | CoA + H+ + Hydroxymethylglutaryl Coenzyme A <-> Acetoacetyl Coenzyme A + Acetyl Coenzyme A + H2O | cytosol | 2.3.3.10 | - | -
Acetyl Coenzyme A C-Acetyltransferase | 2 Acetyl Coenzyme A -> Acetoacetyl Coenzyme A + CoA | cytosol | 2.3.1.9 | - | -
RE2407C | H+ + Lanosterol + NADPH <-> 24,25-Dihydrolanosterol + NADP+ | cytosol | - | - | -
Sterol 14Alpha-Demethylase | 24,25-Dihydrolanosterol + H+ + NADPH + Oxygen -> 4,4-Dimethyl-14Alpha-Hydroxymethyl-5Alpha-Cholest-8-En-3Beta-Ol + H2O + NADP+ | cytosol | 1.14.13.70 | - | -
Sterol 14Alpha-Demethylase | 4,4-Dimethyl-14Alpha-Hydroxymethyl-5Alpha-Cholest-8-En-3Beta-Ol + H+ + NADPH + Oxygen -> 4,4-Dimethyl-14Alpha-Formyl-5Alpha-Cholest-8-En-3Beta-Ol + 2 H2O + NADP+ | cytosol | 1.14.13.70 | - | -
Sterol 14Alpha-Demethylase | 4,4-Dimethyl-14Alpha-Formyl-5Alpha-Cholest-8-En-3Beta-Ol + NADPH + Oxygen -> 4,4-Dimethyl-5Alpha-Cholesta-8,14-Dien-3Beta-Ol + Formate + H2O + NADP+ | cytosol | 1.14.13.70 | - | -
Delta14-Sterol Reductase | 4,4-Dimethyl-5Alpha-Cholesta-8,14-Dien-3Beta-Ol + H+ + NADPH -> 4,4-Dimethylcholesta-8(9)-En-3Beta-Ol + NADP+ | cytosol | 1.3.1.70 | - | -
Methylsterol Monooxygenase | 4,4-Dimethylcholesta-8(9)-En-3Beta-Ol + H+ + NADPH + Oxygen -> 4'-Hydroxymethyl-4'-Methyl-5'-Cholesta-8-En-3'-Ol + H2O + NADP+ | cytosol | 1.14.13.72 | - | -
Methylsterol Monooxygenase | 4'-Hydroxymethyl-4'-Methyl-5'-Cholesta-8-En-3'-Ol + H+ + NADPH + Oxygen -> 4'-Formyl-4'-Methyl-5'-Cholesta-8-En-3'-Ol + 2 H2O + NADP+ | cytosol | 1.14.13.72 | - | -
Methylsterol Monooxygenase | 4'-Formyl-4'-Methyl-5'-Cholesta-8-En-3'-Ol + H+ + NADPH + Oxygen -> 4'-Carboxy-4'-Methyl-5'-Cholesta-8-En-3'-Ol + H2O + NADP+ | cytosol | 1.14.13.72 | - | -
3Beta-Hydroxysteroid-4Alpha-Carboxylate 3-Dehydrogenase (Decarboxylating) | 4'-Carboxy-4'-Methyl-5'-Cholesta-8-En-3'-Ol + NADP+ -> 4'-Methyl-5'-Cholesta-8-En-3-One + CO2 + H+ + NADPH | cytosol | 1.1.1.170 | - | -
3Beta-Hydroxysteroid 3-Dehydrogenase | 4'-Methyl-5'-Cholesta-8-En-3-One + H+ + NADPH -> 4'-Methyl-Cholesta-8-Enol + NADP+ | cytosol | 1.1.1.270 | - | -
Methylsterol Monooxygenase | 4'-Methyl-Cholesta-8-Enol + H+ + NADPH + Oxygen -> 4Alpha-Hydroxymethyl-5Alpha-Cholesta-8-En-3Beta-Ol + H2O + NADP+ | cytosol | 1.14.13.72 | - | -
Methylsterol Monooxygenase | 4Alpha-Hydroxymethyl-5Alpha-Cholesta-8-En-3Beta-Ol + H+ + NADPH + Oxygen -> 4Alpha-Formyl-5Alpha-Cholesta-8-En-3Beta-Ol + 2 H2O + NADP+ | cytosol | 1.14.13.72 | - | -
Methylsterol Monooxygenase | 4Alpha-Formyl-5Alpha-Cholesta-8-En-3Beta-Ol + H+ + NADPH + Oxygen -> 4'-Carboxy-5'-Cholesta-8-En-3'-Ol + H2O + NADP+ | cytosol | 1.14.13.72 | - | -
3Beta-Hydroxysteroid-4Alpha-Carboxylate 3-Dehydrogenase (Decarboxylating) | 4'-Carboxy-5'-Cholesta-8-En-3'-Ol + NADP+ -> 5Alpha-Cholest-8-En-3-One + CO2 + H+ + NADPH | cytosol | 1.1.1.170 | - | -
3Beta-Hydroxysteroid 3-Dehydrogenase | 5Alpha-Cholest-8-En-3-One + H+ + NADPH -> NADP+ + Cholesta-8(9)-En-3Beta-Ol | cytosol | 1.1.1.270 | - | -
Hydrolysis of 1-Linoleoyl-Cholesterol, Cholesterol-Ester (18:2, Delta 9, 12) | H2O + 1-Linoleoyl-Cholesterol, Cholesterol-Ester (18:2, Delta 9, 12) -> Cholesterol + H+ + Linoleate | cytosol | 3.1.1.13 | - | -
Esterification of Cholesterol to Cholesterol Ester | R Total Coenzyme A + Cholesterol -> CoA + Cholesterol Ester | cytosol | - | - | -
Acyl Coenzyme A:Cholesterol O-Acyltransferase | Cholesterol + Lauroyl Coenzyme A -> Cholest-5-En-3Beta-Yl Dodecanoate + CoA | cytosol | 2.3.1.26 | - | -
Steryl-Ester Acylhydrolase | Cholest-5-En-3Beta-Yl Dodecanoate + H2O -> Cholesterol + Dodecanoic Acid + H+ | cytosol | 3.1.1.13 | - | -
Acyl Coenzyme A:Cholesterol O-Acyltransferase | Tridecanoyl Coenzyme A + Cholesterol -> Cholesterol-Ester-Tridec + CoA | cytosol | 2.3.1.26 | - | -
Steryl-Ester Acylhydrolase | Cholesterol-Ester-Tridec + H2O -> Tridecanoic Acid + Cholesterol + H+ | cytosol | 3.1.1.13 | - | -
Acyl Coenzyme A:Cholesterol O-Acyltransferase | Cholesterol + Myristoyl Coenzyme A -> Cholest-5-En-3Beta-Yl Tetradecanoate + CoA | cytosol | 2.3.1.26 | - | -
Steryl-Ester Acylhydrolase | Cholest-5-En-3Beta-Yl Tetradecanoate + H2O -> Cholesterol + H+ + Tetradecanoic Acid | cytosol | 3.1.1.13 | - | -
Acyl Coenzyme A:Cholesterol O-Acyltransferase | 9E-Tetradecenoyl Coenzyme A + Cholesterol -> Cholest-5-En-3B-Yl (9Z-Tetradecenoate) + CoA | cytosol | 2.3.1.26 | - | -
Steryl-Ester Acylhydrolase | Cholest-5-En-3B-Yl (9Z-Tetradecenoate) + H2O -> Cholesterol + H+ + 9E-Tetradecenoic Acid (N-C14:1) | cytosol | 3.1.1.13 | - | -
Acyl Coenzyme A:Cholesterol O-Acyltransferase | Cis-Myrist-7-Enoyl Coenzyme A + Cholesterol -> Cholesterol-Ester-7-Tetrade + CoA | cytosol | 2.3.1.26 | - | -
Steryl-Ester Acylhydrolase | Cholesterol-Ester-7-Tetrade + H2O -> 7Z-Tetradecenoic Acid + Cholesterol + H+ | cytosol | 3.1.1.13 | - | -
Acyl Coenzyme A:Cholesterol O-Acyltransferase | 5Z-Tetradecenoyl Coenzyme A + Cholesterol -> Cholesterol-Ester-5-Tetra + CoA | cytosol | 2.3.1.26 | - | -
Steryl-Ester Acylhydrolase | Cholesterol-Ester-5-Tetra + H2O -> 5Z-Tetradecenoic Acid + Cholesterol + H+ | cytosol | 3.1.1.13 | - | -
Acyl Coenzyme A:Cholesterol O-Acyltransferase | Cholesterol + Pentadecanoyl Coenzyme A -> Cholest-5-En-3B-Yl (Pentadecanoate) + CoA | cytosol | 2.3.1.26 | - | -
Steryl-Ester Acylhydrolase | Cholest-5-En-3B-Yl (Pentadecanoate) + H2O -> Cholesterol + H+ + Pentadecanoic Acid | cytosol | 3.1.1.13 | - | -
Acyl Coenzyme A:Cholesterol O-Acyltransferase | 7Z-Hexadecenoyl Coenzyme A + Cholesterol -> Cholesterol-Ester-7-Hexa + CoA | cytosol | 2.3.1.26 | - | -
Steryl-Ester Acylhydrolase | Cholesterol-Ester-7-Hexa + H2O -> 7Z-Hexadecenoic Acid + Cholesterol + H+ | cytosol | 3.1.1.13 | - | -
Acyl Coenzyme A:Cholesterol O-Acyltransferase | Cholesterol + Heptadecanoyl Coenzyme A -> Cholest-5-En-3B-Yl (Heptadecanoate) + CoA | cytosol | 2.3.1.26 | - | -
Steryl-Ester Acylhydrolase | Cholest-5-En-3B-Yl (Heptadecanoate) + H2O -> Cholesterol + H+ + Margaric Acid | cytosol | 3.1.1.13 | - | -
Acyl Coenzyme A:Cholesterol O-Acyltransferase | 10Z-Heptadecenoyl Coenzyme A + Cholesterol -> Cholest-5-En-3B-Yl (9Z-Heptadecenoate) + CoA | cytosol | 2.3.1.26 | - | -
Steryl-Ester Acylhydrolase | Cholest-5-En-3B-Yl (9Z-Heptadecenoate) + H2O -> 10Z-Heptadecenoic Acid + Cholesterol + H+ | cytosol | 3.1.1.13 | - | -
Acyl Coenzyme A:Cholesterol O-Acyltransferase | 9Z-Heptadecenoyl Coenzyme A + Cholesterol -> Cholesterol-Ester-9-Heptade + CoA | cytosol | 2.3.1.26 | - | -
Steryl-Ester Acylhydrolase | Cholesterol-Ester-9-Heptade + H2O -> 9Z-Heptadecenoic Acid + Cholesterol + H+ | cytosol | 3.1.1.13 | - | -
Acyl Coenzyme A:Cholesterol O-Acyltransferase | 13Z-Octadecenoyl Coenzyme A + Cholesterol -> Cholesterol-Ester-13-Octade + CoA | cytosol | 2.3.1.26 | - | -
Steryl-Ester Acylhydrolase | Cholesterol-Ester-13-Octade + H2O -> 13Z-Octadecenoic Acid + Cholesterol + H+ | cytosol | 3.1.1.13 | - | -
Acyl Coenzyme A:Cholesterol O-Acyltransferase | Cholesterol + 11Z-Octadecenoyl Coenzyme A -> Cholesterol-Ester-Cis-Vac + CoA | cytosol | 2.3.1.26 | - | -
Steryl-Ester Acylhydrolase | Cholesterol-Ester-Cis-Vac + H2O -> Cholesterol + H+ + Vaccenic Acid | cytosol | 3.1.1.13 | - | -
Acyl Coenzyme A:Cholesterol O-Acyltransferase | 9E-Octadecenoic Acid + Cholesterol -> Cholesterol-Ester-9-Octa + CoA | cytosol | 2.3.1.26 | - | -
Steryl-Ester Acylhydrolase | Cholesterol-Ester-9-Octa + H2O -> Cholesterol + (9E)-Octadecenoic Acid + H+ | cytosol | 3.1.1.13 | - | -
Acyl Coenzyme A:Cholesterol O-Acyltransferase | Cholesterol + (6Z,9Z)-Octadecadienoyl Coenzyme A -> Cholesterol-Ester-6,9-Octa + CoA | cytosol | 2.3.1.26 | - | -
Steryl-Ester Acylhydrolase | Cholesterol-Ester-6,9-Octa + H2O -> Cholesterol + H+ + Linoelaidic Acid (All Trans C18:2) | cytosol | 3.1.1.13 | - | -
Acyl Coenzyme A:Cholesterol O-Acyltransferase | Nonadecanoyl Coenzyme A + Cholesterol -> Cholest-5-En-3Beta-Yl Nonadecanoate + CoA | cytosol | 2.3.1.26 | - | -
Steryl-Ester Acylhydrolase | Cholest-5-En-3Beta-Yl Nonadecanoate + H2O -> Nonadecanoic Acid + Cholesterol + H+ | cytosol | 3.1.1.13 | - | -
Acyl Coenzyme A:Cholesterol O-Acyltransferase | Arachidoyl Coenzyme A + Cholesterol -> Cholest-5-En-3Beta-Yl Eicosanoate + CoA | cytosol | 2.3.1.26 | - | -
Steryl-Ester Acylhydrolase | Cholest-5-En-3Beta-Yl Eicosanoate + H2O -> Arachidic Acid + Cholesterol + H+ | cytosol | 3.1.1.13 | - | -
Acyl Coenzyme A:Cholesterol O-Acyltransferase | 13Z-Eicosenoyl Coenzyme A + Cholesterol -> Cholesterol-Ester-13-Eicose + CoA | cytosol | 2.3.1.26 | - | -
Steryl-Ester Acylhydrolase | Cholesterol-Ester-13-Eicose + H2O -> 13Z-Eicosenoic Acid + Cholesterol + H+ | cytosol | 3.1.1.13 | - | -
Acyl Coenzyme A:Cholesterol O-Acyltransferase | 11Z-Eicosenoyl Coenzyme A + Cholesterol -> Cholest-5-En-3Beta-Yl (11Z-Eicosenoate) + CoA | cytosol | 2.3.1.26 | - | -
Steryl-Ester Acylhydrolase | Cholest-5-En-3Beta-Yl (11Z-Eicosenoate) + H2O -> 11-Cis-Eicosenoate + Cholesterol + H+ | cytosol | 3.1.1.13 | - | -
Acyl Coenzyme A:Cholesterol O-Acyltransferase | 9Z-Eicosenoyl Coenzyme A + Cholesterol -> Cholesterol-Ester-9-Eicose + CoA | cytosol | 2.3.1.26 | - | -
Steryl-Ester Acylhydrolase | Cholesterol-Ester-9-Eicose + H2O -> 9Z-Eicosenoic Acid + Cholesterol + H+ | cytosol | 3.1.1.13 | - | -
Acyl Coenzyme A:Cholesterol O-Acyltransferase | 8Z,11Z-Eicosadienoyl Coenzyme A + Cholesterol -> Cholesterol-Ester-8,11-Eico + CoA | cytosol | 2.3.1.26 | - | -
Steryl-Ester Acylhydrolase | Cholesterol-Ester-8,11-Eico + H2O -> 8Z,11Z-Eicosadienoic Acid + Cholesterol + H+ | cytosol | 3.1.1.13 | - | -
Acyl Coenzyme A:Cholesterol O-Acyltransferase | 5Z,8Z,11Z-Eicosatrienoyl Coenzyme A + Cholesterol -> Cholesterol-Ester-5,8,11-Eico + CoA | cytosol | 2.3.1.26 | - | -
Steryl-Ester Acylhydrolase | Cholesterol-Ester-5,8,11-Eico + H2O -> 5Z,8Z,11Z-Eicosatrienoic Acid + Cholesterol | cytosol | 3.1.1.13 | - | -
Acyl Coenzyme A:Cholesterol O-Acyltransferase | Heneicosanoyl Coenzyme A + Cholesterol -> Cholesterol-Ester-Heneico + CoA | cytosol | 2.3.1.26 | - | -
Steryl-Ester Acylhydrolase | Cholesterol-Ester-Heneico + H2O -> Heneicosanoic Acid + Cholesterol + H+ | cytosol | 3.1.1.13 | - | -
Acyl Coenzyme A:Cholesterol O-Acyltransferase | Cholesterol + Docosanoyl Coenzyme A -> Cholest-5-En-3Beta-Yl Docosanoate + CoA | cytosol | 2.3.1.26 | - | -
Steryl-Ester Acylhydrolase | Cholest-5-En-3Beta-Yl Docosanoate + H2O -> Cholesterol + Docosanoic Acid + H+ | cytosol | 3.1.1.13 | - | -
Acyl Coenzyme A:Cholesterol O-Acyltransferase | Docosenoyl Coenzyme A + Cholesterol -> Cholest-5-En-3B-Yl (13Z-Docosenoate) + CoA | cytosol | 2.3.1.26 | - | -
Steryl-Ester Acylhydrolase | Cholest-5-En-3B-Yl (13Z-Docosenoate) + H2O -> Cholesterol + 13-Docosenoate + H+ | cytosol | 3.1.1.13 | - | -
Acyl Coenzyme A:Cholesterol O-Acyltransferase | 11Z-Docosenoyl Coenzyme A + Cholesterol -> Cholesterol-Ester-11-Docose + CoA | cytosol | 2.3.1.26 | - | -
Steryl-Ester Acylhydrolase | Cholesterol-Ester-11-Docose + H2O -> 11Z-Docosenoic Acid + Cholesterol + H+ | cytosol | 3.1.1.13 | - | -
Acyl Coenzyme A:Cholesterol O-Acyltransferase | Tricosanoyl Coenzyme A + Cholesterol -> Cholesterol-Ester-Trico + CoA | cytosol | 2.3.1.26 | - | -
Steryl-Ester Acylhydrolase | Cholesterol-Ester-Trico + H2O -> Tricosanoic Acid + Cholesterol + H+ | cytosol | 3.1.1.13 | - | -
Acyl Coenzyme A:Cholesterol O-Acyltransferase | Cholesterol + Tetracosanoyl Coenzyme A -> Cholesterol-Ester-Tetraco + CoA | cytosol | 2.3.1.26 | - | -
Steryl-Ester Acylhydrolase | Cholesterol-Ester-Tetraco + H2O -> Cholesterol + H+ + Lignocerate | cytosol | 3.1.1.13 | - | -
Acyl Coenzyme A:Cholesterol O-Acyltransferase | Cholesterol + Cis-15-Tetracosenoyl Coenzyme A -> Cholest-5-En-3Beta-Yl (15Z-Tetracosenoate) + CoA | cytosol | 2.3.1.26 | - | -
Steryl-Ester Acylhydrolase | Cholest-5-En-3Beta-Yl (15Z-Tetracosenoate) + H2O -> Cholesterol + H+ + Nervonic Acid | cytosol | 3.1.1.13 | - | -
Acyl Coenzyme A:Cholesterol O-Acyltransferase | Cholesterol + Hexacosanoyl Coenzyme A -> Cholesterol-Ester-Hexacosa + CoA | cytosol | 2.3.1.26 | - | -
Steryl-Ester Acylhydrolase | Cholesterol-Ester-Hexacosa + H2O -> Cholesterol + H+ + Cerotic Acid | cytosol | 3.1.1.13 | - | -
Acyl Coenzyme A:Cholesterol O-Acyltransferase | 17Z-Hexacosenoyl Coenzyme A + Cholesterol -> Cholesterol-Ester-Hexecose + CoA | cytosol | 2.3.1.26 | - | -
Steryl-Ester Acylhydrolase | Cholesterol-Ester-Hexecose + H2O -> 17Z-Hexacosenoic Acid + Cholesterol + H+ | cytosol | 3.1.1.13 | - | -
Acyl Coenzyme A:Cholesterol O-Acyltransferase | Cholesterol + Stearidonoyl Coenzyme A -> Cholesterol-Ester-6,9,12,15-Octa + CoA | cytosol | 2.3.1.26 | - | -
Steryl-Ester Acylhydrolase | Cholesterol-Ester-6,9,12,15-Octa + H2O -> Cholesterol + H+ + Stearidonic Acid C18:4, N-3 | cytosol | 3.1.1.13 | - | -
Acyl Coenzyme A:Cholesterol O-Acyltransferase | Cholesterol + (8Z,11Z,14Z,17Z)-Eicosatetraenoyl Coenzyme A -> Cholesterol-Ester-8,11,14,17-Eico + CoA | cytosol | 2.3.1.26 | - | -
Steryl-Ester Acylhydrolase | Cholesterol-Ester-8,11,14,17-Eico + H2O -> Cholesterol + Omega-3-Arachidonic Acid + H+ | cytosol | 3.1.1.13 | - | -
Acyl Coenzyme A:Cholesterol O-Acyltransferase | Cholesterol + Eicosa-5,8,11,14,17-All-Cis-Pentaenoyl Coenzyme A -> Cholest-5-En-3Beta-Yl (5Z,8Z,11Z,14Z,17Z-Eicosapentaenoate) + CoA | cytosol | 2.3.1.26 | - | -
Steryl-Ester Acylhydrolase | Cholest-5-En-3Beta-Yl (5Z,8Z,11Z,14Z,17Z-Eicosapentaenoate) + H2O -> Cholesterol + H+ + Timnodonic Acid C20:5, N-3 | cytosol | 3.1.1.13 | - | -
Acyl Coenzyme A:Cholesterol O-Acyltransferase | Cholesterol + Docosa-7,10,13,16,19-All-Cis-Pentaenoyl Coenzyme A -> Cholest-5-En-3Beta-Yl (7Z,10Z,13Z,16Z,19Z-Docosapentaenoate) + CoA | cytosol | 2.3.1.26 | - | -
Steryl-Ester Acylhydrolase | Cholest-5-En-3Beta-Yl (7Z,10Z,13Z,16Z,19Z-Docosapentaenoate) + H2O -> Cholesterol + Docosapentaenoic Acid + H+ | cytosol | 3.1.1.13 | - | -
Acyl Coenzyme A:Cholesterol O-Acyltransferase | Cholesterol + (9Z,12Z,15Z,18Z,21Z)-Tetracosapentaenoyl Coenzyme A -> Cholesterol-Ester-9,12,15,18,21-Tetra + CoA | cytosol | 2.3.1.26 | - | -
Steryl-Ester Acylhydrolase | Cholesterol-Ester-9,12,15,18,21-Tetra + H2O -> Cholesterol + H+ + 9Z,12Z,15Z,18Z,21Z-Tetracosapentaenoic Acid | cytosol | 3.1.1.13 | - | -
Acyl Coenzyme A:Cholesterol O-Acyltransferase | Cholesterol + Tetracosa-6,9,12,15,18,21-All-Cis-Hexaenoyl Coenzyme A -> Cholesterol-Ester-6,9,12,15,18,21-Tetra + CoA | cytosol | 2.3.1.26 | - | -
Steryl-Ester Acylhydrolase | Cholesterol-Ester-6,9,12,15,18,21-Tetra + H2O -> Cholesterol + H+ + 6Z,9Z,12Z,15Z,18Z,21Z-Tetracosahexaenoic Acid | cytosol | 3.1.1.13 | - | -
Acyl Coenzyme A:Cholesterol O-Acyltransferase | Cervonyl Coenzyme A + Cholesterol -> Cholest-5-En-3Beta-Yl (4Z,7Z,10Z,13Z,16Z,19Z-Docosahexaenoate) + CoA | cytosol | 2.3.1.26 | - | -
Steryl-Ester Acylhydrolase | Cholest-5-En-3Beta-Yl (4Z,7Z,10Z,13Z,16Z,19Z-Docosahexaenoate) + H2O -> Cholesterol + Cervonic Acid, C22:6 N-3 + H+ | cytosol | 3.1.1.13 | - | -
Acyl Coenzyme A:Cholesterol O-Acyltransferase | 11Z,14Z,17Z-Eicosatrienoyl Coenzyme A + Cholesterol -> Cholesterol-Ester-11,14,17-Eico + CoA | cytosol | 2.3.1.26 | - | -
Steryl-Ester Acylhydrolase | Cholesterol-Ester-11,14,17-Eico + H2O -> 11Z,14Z,17Z-Eicosatrienoic Acid + Cholesterol + H+ | cytosol | 3.1.1.13 | - | -
Acyl Coenzyme A:Cholesterol O-Acyltransferase | 13Z,16Z,19Z-Docosatrienoyl Coenzyme A + Cholesterol -> Cholesterol-Ester-13,16,19-Doco + CoA | cytosol | 2.3.1.26 | - | -
Steryl-Ester Acylhydrolase | Cholesterol-Ester-13,16,19-Doco + H2O -> 13Z,16Z,19Z-Docosatrienoic Acid + Cholesterol + H+ | cytosol | 3.1.1.13 | - | -
Acyl Coenzyme A:Cholesterol O-Acyltransferase | Cholesterol + Dihomo-Gamma-Linolenyl Coenzyme A -> Cholest-5-En-3Beta-Yl (8Z,11Z,14Z-Eicosatrienoate) + CoA | cytosol | 2.3.1.26 | - | -
Steryl-Ester Acylhydrolase | Cholest-5-En-3Beta-Yl (8Z,11Z,14Z-Eicosatrienoate) + H2O -> Cholesterol + Dihomo-Gamma-Linolenate + H+ | cytosol | 3.1.1.13 | - | -
Acyl Coenzyme A:Cholesterol O-Acyltransferase | Adrenoyl Coenzyme A + Cholesterol -> Cholest-5-En-3Beta-Yl (7Z,10Z,13Z,16Z-Docosatetraenoate) + CoA | cytosol | 2.3.1.26 | - | -
Steryl-Ester Acylhydrolase | Cholest-5-En-3Beta-Yl (7Z,10Z,13Z,16Z-Docosatetraenoate) + H2O -> Adrenic Acid + Cholesterol + H+ | cytosol | 3.1.1.13 | - | -
Acyl Coenzyme A:Cholesterol O-Acyltransferase | Cholesterol + (9Z,12Z,15Z,18Z)-Tetracosatetraenoyl Coenzyme A -> Cholesterol-Ester-9,12,15,18-Tetraco + CoA | cytosol | 2.3.1.26 | - | -
Steryl-Ester Acylhydrolase | Cholesterol-Ester-9,12,15,18-Tetraco + H2O -> Cholesterol + H+ + 9Z,12Z,15Z,18Z-Tetracosatetraenoic Acid | cytosol | 3.1.1.13 | - | -
Acyl Coenzyme A:Cholesterol O-Acyltransferase | Cholesterol + Tetracosa-6,9,12,15,18-All-Cis-Pentaenoyl Coenzyme A -> Cholesterol-Ester-6,9,12,15,18-Tetraco + CoA | cytosol | 2.3.1.26 | - | -
Steryl-Ester Acylhydrolase | Cholesterol-Ester-6,9,12,15,18-Tetraco + H2O -> Cholesterol + H+ + 6Z,9Z,12Z,15Z,18Z-Tetracosapentaenoic Acid | cytosol | 3.1.1.13 | - | -
Acyl Coenzyme A:Cholesterol O-Acyltransferase | Cholesterol + (4Z,7Z,10Z,13Z,16Z)-Docosapentaenoyl Coenzyme A -> Cholesterol-Ester-4,7,10,13,16-Docosa + CoA | cytosol | 2.3.1.26 | - | -
Steryl-Ester Acylhydrolase | Cholesterol-Ester-4,7,10,13,16-Docosa + H2O -> Cholesterol + (4Z,7Z,10Z,13Z,16Z)-Docosa-4,7,10,13,16-Pentaenoic Acid + H+ | cytosol | 3.1.1.13 | - | -
Acyl Coenzyme A:Cholesterol O-Acyltransferase | (11Z,14Z)-Icosadienoyl Coenzyme A + Cholesterol -> Cholest-5-En-3Beta-Yl (11Z,14Z-Eicosadienoate) + CoA | cytosol | 2.3.1.26 | - | -
Steryl-Ester Acylhydrolase | Cholest-5-En-3Beta-Yl (11Z,14Z-Eicosadienoate) + H2O -> 11Z,14Z-Eicosadienoic Acid + Cholesterol + H+ | cytosol | 3.1.1.13 | - | -
Acyl Coenzyme A:Cholesterol O-Acyltransferase | 13Z,16Z-Docosadienoyl Coenzyme A + Cholesterol -> Cholest-5-En-3Beta-Yl (13Z,16Z-Docosadienoate) + CoA | cytosol | 2.3.1.26 | - | -
Steryl-Ester Acylhydrolase | Cholest-5-En-3Beta-Yl (13Z,16Z-Docosadienoate) + H2O -> 13Z,16Z-Docosadienoic Acid + Cholesterol + H+ | cytosol | 3.1.1.13 | - | -
Sterol O-Acyltransferase (Acyl-Coenzyme A: Cholesterol Acyltransferase) 1 | R Group 2 Coenzyme A + Cholesterol -> CoA + Cholesterol Ester | cytosol | - | - | -
Hydrolysis of 1-Gamma-Linolenoyl-Cholesterol, Cholesterol-Ester (18:3, Delta 6, 9, 12) | H2O + 1-Gamma-Linolenoyl-Cholesterol, Cholesterol-Ester (18:3, Delta 6, 9, 12) -> Cholesterol + H+ + Gamma-Linolenate | cytosol | 3.1.1.13 | - | -
Hydrolysis of 1-Timnodnoyl-Cholesterol, Cholesterol-Ester (20:5, Delta 5, 8, 11, 14, 17) | H2O + 1-Timnodnoyl-Cholesterol, Cholesterol-Ester (20:5, Delta 5,8,11,14,17) -> Cholesterol + H+ + Timnodonic Acid C20:5, N-3 | cytosol | 3.1.1.13 | - | -
Hydrolysis of Cholesteryl Docosahexanoate, Cholesterol-Ester (22:6, Delta 4, 7, 10, 13, 16, 19) | H2O + Cholesteryl Docosahexanoate, Cholesterol-Ester (22:6, Delta 4,7,10,13,16,19) -> Cholesterol + Cervonic Acid, C22:6 N-3 + H+ | cytosol | 3.1.1.13 | - | -
Farnesyl-Diphosphate:Farnesyl-Diphosphate Farnesyltransferase | Presqualene Diphosphate + Diphosphate <-> 2 Farnesyl Diphosphate | cytosol | 2.5.1.21 | - | -
Farnesyl-Diphosphate:Farnesyl-Diphosphate Farnesyltransferase | 2 Farnesyl Diphosphate <-> Presqualene Diphosphate + Diphosphate | cytosol | 2.5.1.21 | - | -
Presqualene-Diphosphate Diphosphate-Lyase (Reducing, Squalene-Forming) | Presqualene Diphosphate + H+ + NADPH -> NADP+ + Diphosphate + Squalene | cytosol | 2.5.1.21 | - | -
Squalene Synthase | 2 Farnesyl Diphosphate + H+ + NADPH -> NADP+ + 2 Diphosphate + Squalene | cytosol | 2.5.1.21 | - | -

Subsystem: Cholesterol metabolism